Arabidopsis_CoreModel (ankueken/SCC): actyl-coenzyme A synthesis
Organism: Arabidopsis thaliana
6 reactions and 7 genes.

1. ATP-Cit lyase_k1, EC 2.3.3.8
   ATP [cytosol] + Citrate [cytosol] + CoA [cytosol] + Enzyme_GPR_54 => Enzyme_GPR_54_complex
   Genes: 4*(ACLA-1 [AT1G10670] or ACLA-2 [AT1G60810] or ACLA-3 [AT1G09430]) and 4*(ACLB-1 [AT3G06650] ORAT5G49460)

2. ATP-Cit lyase_k1, EC 2.3.3.8
   Enzyme_GPR_54_complex => ATP [cytosol] + Citrate [cytosol] + CoA [cytosol] + Enzyme_GPR_54
   Genes: 4*(ACLA-1 [AT1G10670] or ACLA-2 [AT1G60810] or ACLA-3 [AT1G09430]) and 4*(ACLB-1 [AT3G06650] ORAT5G49460)

3. ATP-Cit lyase_k2, EC 2.3.3.8
   Enzyme_GPR_54_complex => ADP [cytosol] + Orthophosphate [cytosol] + Oxaloacetate [cytosol] + Acetyl-Coenzyme A [cytosol] + Enzyme_GPR_54
   Genes: 4*(ACLA-1 [AT1G10670] or ACLA-2 [AT1G60810] or ACLA-3 [AT1G09430]) and 4*(ACLB-1 [AT3G06650] ORAT5G49460)

4. A-CoA synthetase_k1, EC 6.2.1.1
   ATP [chloroplast] + CoA [chloroplast] + Acetate [chloroplast] + Enzyme_GPR_229 => Enzyme_GPR_229_complex
   Genes: ACS [AT5G36880]

5. A-CoA synthetase_k1, EC 6.2.1.1
   Enzyme_GPR_229_complex => ATP [chloroplast] + CoA [chloroplast] + Acetate [chloroplast] + Enzyme_GPR_229
   Genes: ACS [AT5G36880]

6. A-CoA synthetase_k2, EC 6.2.1.1
   Enzyme_GPR_229_complex => H+, proton [chloroplast] + Diphosphate, Pyrophosphate [chloroplast] + Adenosine 5-phosphate [chloroplast] + Acetyl-Coenzyme A [chloroplast] + Enzyme_GPR_229
   Genes: ACS [AT5G36880]